Exchange and demand reactions in Yarrowia lipolytica
Subsystem of Genome-scale model of Yarrowia lipolytica W29 (Ampholyt/ppa-yli-comparison), a genome-scale metabolic model of Yarrowia lipolytica. It holds 3 reactions.

Boundary reactions, extracellular space, leaves the system: isocitrate_C6H8O7; erythritol; D-mannitol.